Biosynthesis of amino acids - Pseudonocardia alni
KEGG pathway palq01230
Organism: Pseudonocardia alni (Prokaryotes > Bacteria > Actinomycetota > Pseudonocardia)
The steps and any description are KEGG's general ones. This genome's genes are matched to them by orthology.
Only part of this genome's gene assignments is listed here.
Class: Pathway map

Valine/isoleucine biosynthesis, pyruvate => valine / 2-oxobutanoate => isoleucine (module M00019, complete in this genome):
Step 1: Pyruvate => (S)-2-Acetolactate. (S)-2-Acetolactate + CO2 <=> 2 Pyruvate (R00226, EC 2.2.1.6). Catalysed by acetolactate synthase I/II/III large subunit: PaSha_17095; acetolactate synthase I/III small subunit: ilvN (PaSha_17100).
Step 2: (S)-2-Acetolactate <=> 3-Hydroxy-3-methyl-2-oxobutanoic acid (R05071, EC 1.1.1.86). Catalysed by ketol-acid reductoisomerase: ilvC (PaSha_17105).
Step 3: 3-Hydroxy-3-methyl-2-oxobutanoic acid => (R)-2,3-Dihydroxy-3-methylbutanoate. (R)-2,3-Dihydroxy-3-methylbutanoate + NADP+ <=> 3-Hydroxy-3-methyl-2-oxobutanoic acid + NADPH + H+ (R04440, EC 1.1.1.86). Catalysed by ketol-acid reductoisomerase: ilvC.
Alternative to steps 2-3: (S)-2-Acetolactate => (R)-2,3-Dihydroxy-3-methylbutanoate. (R)-2,3-Dihydroxy-3-methylbutanoate + NADP+ <=> (S)-2-Acetolactate + NADPH + H+ (R04439, EC 1.1.1.86). Catalysed by ketol-acid reductoisomerase: ilvC.
Step 4: (R)-2,3-Dihydroxy-3-methylbutanoate => 3-Methyl-2-oxobutanoic acid. (R)-2,3-Dihydroxy-3-methylbutanoate <=> 3-Methyl-2-oxobutanoic acid + H2O (R04441, EC 4.2.1.9). Catalysed by dihydroxy-acid dehydratase: ilvD (PaSha_17085), ilvD (PaSha_21855).
Step 5: 3-Methyl-2-oxobutanoic acid <=> L-Valine. Reaction R01214.
Step 6: New starting compound: 2-Oxobutanoate => (S)-2-Aceto-2-hydroxybutanoate. Pyruvate + 2-Oxobutanoate <=> (S)-2-Aceto-2-hydroxybutanoate + CO2 (R08648, EC 2.2.1.6). Catalysed by acetolactate synthase I/II/III large subunit: PaSha_17095; acetolactate synthase I/III small subunit: ilvN.
Step 7: (S)-2-Aceto-2-hydroxybutanoate <=> (R)-3-Hydroxy-3-methyl-2-oxopentanoate (R05069, EC 1.1.1.86). Catalysed by ketol-acid reductoisomerase: ilvC.
Step 8: (R)-3-Hydroxy-3-methyl-2-oxopentanoate => (R)-2,3-Dihydroxy-3-methylpentanoate. (R)-2,3-Dihydroxy-3-methylpentanoate + NADP+ <=> (R)-3-Hydroxy-3-methyl-2-oxopentanoate + NADPH + H+ (R05068, EC 1.1.1.86). Catalysed by ketol-acid reductoisomerase: ilvC.
Step 9: (R)-2,3-Dihydroxy-3-methylpentanoate => (S)-3-Methyl-2-oxopentanoic acid. (R)-2,3-Dihydroxy-3-methylpentanoate <=> (S)-3-Methyl-2-oxopentanoic acid + H2O (R05070, EC 4.2.1.9). Catalysed by dihydroxy-acid dehydratase: ilvD.
Step 10: (S)-3-Methyl-2-oxopentanoic acid <=> L-Isoleucine. Reaction R02199.

Lysine biosynthesis, succinyl-DAP pathway, aspartate => lysine (module M00016, complete in this genome):
Step 1: L-Aspartate => 4-Phospho-L-aspartate. Reaction R00480.
Step 2: 4-Phospho-L-aspartate => L-Aspartate 4-semialdehyde. Reaction R02291.
Step 3: L-Aspartate 4-semialdehyde => (2S,4S)-4-Hydroxy-2,3,4,5-tetrahydrodipicolinate. L-Aspartate 4-semialdehyde + Pyruvate <=> (2S,4S)-4-Hydroxy-2,3,4,5-tetrahydrodipicolinate + H2O (R10147, EC 4.3.3.7). Catalysed by 4-hydroxy-tetrahydrodipicolinate synthase: PaSha_01020.
Step 4: (2S,4S)-4-Hydroxy-2,3,4,5-tetrahydrodipicolinate => 2,3,4,5-Tetrahydrodipicolinate. Reaction R04198 or R04199.
Step 5: 2,3,4,5-Tetrahydrodipicolinate => N-Succinyl-2-L-amino-6-oxoheptanedioate. Succinyl-CoA + 2,3,4,5-Tetrahydrodipicolinate + H2O <=> CoA + N-Succinyl-2-L-amino-6-oxoheptanedioate (R04365, EC 2.3.1.117). Catalysed by 2,3,4,5-tetrahydropyridine-2,6-dicarboxylate N-succinyltransferase: dapD (PaSha_06115).
Step 6: N-Succinyl-2-L-amino-6-oxoheptanedioate => N-Succinyl-LL-2,6-diaminoheptanedioate. N-Succinyl-LL-2,6-diaminoheptanedioate + 2-Oxoglutarate <=> N-Succinyl-2-L-amino-6-oxoheptanedioate + L-Glutamate (R04475, EC 2.6.1.17). Catalysed by N-succinyldiaminopimelate aminotransferase: PaSha_12130.
Step 7: N-Succinyl-LL-2,6-diaminoheptanedioate => LL-2,6-Diaminoheptanedioate. Reaction R02734.
Step 8: LL-2,6-Diaminoheptanedioate <=> meso-2,6-Diaminoheptanedioate (R02735, EC 5.1.1.7). Catalysed by diaminopimelate epimerase: PaSha_18475.
Step 9: meso-2,6-Diaminoheptanedioate => L-Lysine. meso-2,6-Diaminoheptanedioate <=> L-Lysine + CO2 (R00451, EC 4.1.1.20). Catalysed by diaminopimelate decarboxylase: PaSha_17355.

Pentose phosphate pathway, non-oxidative phase, fructose-6P => ribose-5P (module M00007, complete in this genome):
Step 1: D-Fructose 6-phosphate + D-Glyceraldehyde 3-phosphate <=> D-Erythrose 4-phosphate + D-Xylulose 5-phosphate. Reaction R01067.
Step 2: D-Erythrose 4-phosphate + D-Fructose 6-phosphate <=> Sedoheptulose 7-phosphate + D-Glyceraldehyde 3-phosphate. Sedoheptulose 7-phosphate + D-Glyceraldehyde 3-phosphate <=> D-Erythrose 4-phosphate + D-Fructose 6-phosphate (R08575, EC 2.2.1.2). Catalysed by transaldolase: tal (PaSha_22720).
Step 3: Sedoheptulose 7-phosphate + D-Glyceraldehyde 3-phosphate <=> D-Ribose 5-phosphate + D-Xylulose 5-phosphate. Reaction R01641.
Step 4: D-Xylulose 5-phosphate <=> D-Ribulose 5-phosphate. D-Ribulose 5-phosphate <=> D-Xylulose 5-phosphate (R01529, EC 5.1.3.1). Catalysed by ribulose-phosphate 3-epimerase: rpe (PaSha_22580).
Step 5: D-Ribulose 5-phosphate <=> D-Ribose 5-phosphate. D-Ribose 5-phosphate <=> D-Ribulose 5-phosphate (R01056, EC 5.3.1.6). Catalysed by ribose 5-phosphate isomerase B: PaSha_08690.

Arginine biosynthesis, ornithine => arginine (module M00844, complete in this genome):
Step 1: Carbamoyl phosphate + L-Ornithine => L-Citrulline. Carbamoyl phosphate + L-Ornithine <=> Orthophosphate + L-Citrulline (R01398, EC 2.1.3.3). Catalysed by ornithine carbamoyltransferase: argF (PaSha_25755).
Step 2: L-Citrulline + L-Aspartate => N-(L-Arginino)succinate. ATP + L-Citrulline + L-Aspartate <=> AMP + Diphosphate + N-(L-Arginino)succinate (R01954, EC 6.3.4.5). Catalysed by argininosuccinate synthase: argG (PaSha_15285).
Step 3: N-(L-Arginino)succinate => L-Arginine + Fumarate. N-(L-Arginino)succinate <=> Fumarate + L-Arginine (R01086, EC 4.3.2.1). Catalysed by argininosuccinate lyase: argH (PaSha_25745).

Shikimate pathway, phosphoenolpyruvate + erythrose-4P => chorismate (module M00022, partly present):
Step 1: Phosphoenolpyruvate + D-Erythrose 4-phosphate => 2-Dehydro-3-deoxy-D-arabino-heptonate 7-phosphate. Phosphoenolpyruvate + D-Erythrose 4-phosphate + H2O <=> 2-Dehydro-3-deoxy-D-arabino-heptonate 7-phosphate + Orthophosphate (R01826, EC 2.5.1.54). Catalysed by 3-deoxy-7-phosphoheptulonate synthase: PaSha_06230.
Step 2: 2-Dehydro-3-deoxy-D-arabino-heptonate 7-phosphate => 3-Dehydroquinate. Reaction R03083.
Step 3: 3-Dehydroquinate => 3-Dehydroshikimate. 3-Dehydroquinate <=> 3-Dehydroshikimate + H2O (R03084, EC 4.2.1.10). Catalysed by 3-dehydroquinate dehydratase II: aroQ (PaSha_12005).
Step 4: 3-Dehydroshikimate => Shikimate. Reaction R02413.
Step 5: Shikimate => Shikimate 3-phosphate. Reaction R02412.
Step 6: Shikimate 3-phosphate => 5-O-(1-Carboxyvinyl)-3-phosphoshikimate. Phosphoenolpyruvate + Shikimate 3-phosphate <=> Orthophosphate + 5-O-(1-Carboxyvinyl)-3-phosphoshikimate (R03460, EC 2.5.1.19). Catalysed by 3-phosphoshikimate 1-carboxyvinyltransferase: aroA (PaSha_16120).
Step 7: 5-O-(1-Carboxyvinyl)-3-phosphoshikimate => Chorismate. 5-O-(1-Carboxyvinyl)-3-phosphoshikimate <=> Chorismate + Orthophosphate (R01714, EC 4.2.3.5). Catalysed by chorismate synthase: aroC (PaSha_22415).

Serine biosynthesis, glycerate-3P => serine (module M00020, partly present):
Step 1: 3-Phospho-D-glycerate <=> 3-Phosphonooxypyruvate. 3-Phospho-D-glycerate + NAD+ <=> 3-Phosphonooxypyruvate + NADH + H+ (R01513, EC 1.1.1.95). Catalysed by D-3-phosphoglycerate dehydrogenase / 2-oxoglutarate reductase: PaSha_17110.
Step 2: 3-Phosphonooxypyruvate <=> O-Phospho-L-serine. Reaction R04173.
Step 3: O-Phospho-L-serine => L-Serine. O-Phospho-L-serine + H2O <=> L-Serine + Orthophosphate (R00582, EC 3.1.3.3). Catalysed by phosphoserine phosphatase: serB (PaSha_05110).

Phenylalanine biosynthesis, chorismate => phenylpyruvate => phenylalanine (module M00024, partly present):
Step 1: Chorismate <=> Prephenate (R01715, EC 5.4.99.5). Catalysed by chorismate mutase: aroH (PaSha_25610).
Step 2: Prephenate => Phenylpyruvate. Prephenate <=> Phenylpyruvate + H2O + CO2 (R01373, EC 4.2.1.51). Catalysed by prephenate dehydratase: pheA (PaSha_10245).
Step 3: Phenylpyruvate => L-Phenylalanine. Reaction R00694.

Formaldehyde assimilation, ribulose monophosphate pathway (module M00345, partly present):
Step 1: D-Ribulose 5-phosphate + Formaldehyde <=> D-arabino-Hex-3-ulose 6-phosphate. Reaction R05338.
Step 2: D-arabino-Hex-3-ulose 6-phosphate <=> D-Fructose 6-phosphate. Reaction R05339.
Step 3: D-Fructose 6-phosphate <=> D-Fructose 1,6-bisphosphate. ATP + D-Fructose 6-phosphate <=> ADP + D-Fructose 1,6-bisphosphate (R00756, EC 2.7.1.11). Catalysed by 6-phosphofructokinase 1: PaSha_12310.
Step 4: D-Fructose 1,6-bisphosphate <=> D-Glyceraldehyde 3-phosphate. D-Fructose 1,6-bisphosphate <=> Glycerone phosphate + D-Glyceraldehyde 3-phosphate (R01068, EC 4.1.2.13). Catalysed by fructose-bisphosphate aldolase, class II: fbaA (PaSha_11505).

Further reactions:
L-Aspartate 4-semialdehyde => L-Homoserine. L-Homoserine + NAD+ <=> L-Aspartate 4-semialdehyde + NADH + H+ (R01773, EC 1.1.1.3). Catalysed by homoserine dehydrogenase: PaSha_16495.
L-Aspartate 4-semialdehyde => L-Homoserine. L-Homoserine + NADP+ <=> L-Aspartate 4-semialdehyde + NADPH + H+ (R01775, EC 1.1.1.3). Catalysed by homoserine dehydrogenase: PaSha_16495.
L-Homoserine => O-Phospho-L-homoserine. ATP + L-Homoserine <=> ADP + O-Phospho-L-homoserine (R01771, EC 2.7.1.39). Catalysed by homoserine kinase: PaSha_16505.
L-Homocysteine => L-Methionine. 5-Methyltetrahydrofolate + L-Homocysteine <=> Tetrahydrofolate + L-Methionine (R00946, EC 2.1.1.13). Catalysed by 5-methyltetrahydrofolate--homocysteine methyltransferase: metH (PaSha_23360).
L-Homocysteine => L-Methionine. 5-Methyltetrahydropteroyltri-L-glutamate + L-Homocysteine <=> Tetrahydropteroyltri-L-glutamate + L-Methionine (R04405, EC 2.1.1.14). Catalysed by 5-methyltetrahydropteroyltriglutamate--homocysteine methyltransferase: metE (PaSha_13475).
L-Glutamate => N-Acetyl-L-glutamate. Acetyl-CoA + L-Glutamate <=> CoA + N-Acetyl-L-glutamate (R00259, EC 2.3.1.1). Catalysed by N-acetylglutamate synthase: PaSha_06140.
N-Acetyl-L-glutamate => N-Acetyl-L-glutamate 5-phosphate. ATP + N-Acetyl-L-glutamate <=> ADP + N-Acetyl-L-glutamate 5-phosphate (R02649, EC 2.7.2.8). Catalysed by acetylglutamate kinase: argB (PaSha_25765).
D-Glyceraldehyde 3-phosphate <=> 3-Phospho-D-glyceroyl phosphate. D-Glyceraldehyde 3-phosphate + Orthophosphate + NAD+ <=> 3-Phospho-D-glyceroyl phosphate + NADH + H+ (R01061, EC 1.2.1.12). Catalysed by glyceraldehyde 3-phosphate dehydrogenase (phosphorylating): gap (PaSha_22640).
2-Phospho-D-glycerate <=> Phosphoenolpyruvate. 2-Phospho-D-glycerate <=> Phosphoenolpyruvate + H2O (R00658, EC 4.2.1.11). Catalysed by enolase 1/2/3: eno (PaSha_06725).
Phosphoenolpyruvate => Pyruvate. ATP + Pyruvate <=> ADP + Phosphoenolpyruvate (R00200, EC 2.7.1.40). Catalysed by pyruvate kinase: pyk (PaSha_00375).
(S)-1-Pyrroline-5-carboxylate => L-Proline. L-Proline + NADP+ <=> (S)-1-Pyrroline-5-carboxylate + NADPH + H+ (R01251, EC 1.5.1.2). Catalysed by pyrroline-5-carboxylate reductase: proC (PaSha_14230).
(R)-2-Methylmalate => 2-Methylmaleate. (R)-2-Methylmalate <=> 2-Methylmaleate + H2O (R03896, EC 4.2.1.35). Catalysed by 3-isopropylmalate/(R)-2-methylmalate dehydratase large subunit: leuC (PaSha_17165); 3-isopropylmalate/(R)-2-methylmalate dehydratase small subunit: leuD (PaSha_17170).
2-Methylmaleate => D-erythro-3-Methylmalate. 2-Methylmaleate + H2O <=> D-erythro-3-Methylmalate (R03898, EC 4.2.1.35). Catalysed by 3-isopropylmalate/(R)-2-methylmalate dehydratase large subunit: leuC; 3-isopropylmalate/(R)-2-methylmalate dehydratase small subunit: leuD.
L-Arogenate => L-Phenylalanine. L-Arogenate <=> L-Phenylalanine + H2O + CO2 (R00691, EC 4.2.1.51). Catalysed by prephenate dehydratase: pheA.
L-Serine + L-Homocysteine => L-Cystathionine. L-Serine + L-Homocysteine <=> L-Cystathionine + H2O (R01290, EC 4.2.1.22). Catalysed by cystathionine beta-synthase: PaSha_06570.
Phosphoribosyl-AMP => 5-(5-Phospho-D-ribosylaminoformimino)-1-(5-phosphoribosyl)-imidazole-4-carboxamide. Phosphoribosyl-AMP + H2O <=> 5-(5-Phospho-D-ribosylaminoformimino)-1-(5-phosphoribosyl)-imidazole-4-carboxamide (R04037, EC 3.5.4.19). Catalysed by phosphoribosyl-AMP cyclohydrolase: hisI (PaSha_00430).
N-(5'-Phospho-D-1'-ribulosylformimino)-5-amino-1-(5''-phospho-D-ribosyl)-4-imidazolecarboxamide => D-erythro-1-(Imidazol-4-yl)glycerol 3-phosphate. N-(5'-Phospho-D-1'-ribulosylformimino)-5-amino-1-(5''-phospho-D-ribosyl)-4-imidazolecarboxamide + L-Glutamine <=> D-erythro-1-(Imidazol-4-yl)glycerol 3-phosphate + 1-(5'-Phosphoribosyl)-5-amino-4-imidazolecarboxamide + L-Glutamate (R04558, EC 4.3.2.10). Catalysed by imidazole glycerol-phosphate synthase subunit HisF: hisF (PaSha_00435); imidazole glycerol-phosphate synthase subunit HisH: hisH (PaSha_00460).
L-Aspartate 4-semialdehyde => L-2,4-Diaminobutanoate. L-Glutamate + L-Aspartate 4-semialdehyde <=> 2-Oxoglutarate + L-2,4-Diaminobutanoate (R06977, EC 2.6.1.76). Catalysed by diaminobutyrate-2-oxoglutarate transaminase: ectB (PaSha_13150).
3-Methyl-2-oxobutanoic acid => alpha-Isopropylmalate. alpha-Isopropylmalate + CoA <=> Acetyl-CoA + 3-Methyl-2-oxobutanoic acid + H2O (R01213, EC 2.3.3.13). Catalysed by 2-isopropylmalate synthase: leuA (PaSha_09140).
alpha-Isopropylmalate => (2R,3S)-3-Isopropylmalate. (2R,3S)-3-Isopropylmalate <=> alpha-Isopropylmalate (R10170, EC 4.2.1.33). Catalysed by 3-isopropylmalate/(R)-2-methylmalate dehydratase large subunit: leuC; 3-isopropylmalate/(R)-2-methylmalate dehydratase small subunit: leuD.
L-Aspartate => L-Asparagine. ATP + L-Aspartate + L-Glutamine + H2O <=> AMP + Diphosphate + L-Asparagine + L-Glutamate (R00578, EC 6.3.5.4). Catalysed by asparagine synthase (glutamine-hydrolysing): PaSha_04500.
L-Glutamate => L-Glutamine. ATP + L-Glutamate + Ammonia <=> ADP + Orthophosphate + L-Glutamine (R00253, EC 6.3.1.2). Catalysed by glutamine synthetase: glnA (PaSha_20615), glnA (PaSha_20670).
L-Glutamine => L-Glutamate. 2 L-Glutamate + NADP+ <=> L-Glutamine + 2-Oxoglutarate + NADPH + H+ (R00114, EC 1.4.1.13). Catalysed by glutamate synthase (NADPH) large chain: gltB (PaSha_02605); glutamate synthase (NADPH) small chain: PaSha_02610.
Glycine <=> L-Serine. 5,10-Methylenetetrahydrofolate + Glycine + H2O <=> Tetrahydrofolate + L-Serine (R00945, EC 2.1.2.1). Catalysed by glycine hydroxymethyltransferase: PaSha_05050, PaSha_16535.
(S)-1-Pyrroline-5-carboxylate => L-Proline. L-Proline + NAD+ <=> (S)-1-Pyrroline-5-carboxylate + NADH + H+ (R01248, EC 1.5.1.2). Catalysed by pyrroline-5-carboxylate reductase: proC.
L-Histidinol => L-Histidine. L-Histidinol + 2 NAD+ + H2O <=> L-Histidine + 2 NADH + 2 H+ (R01158, EC 1.1.1.23). Catalysed by histidinol dehydrogenase: hisD (PaSha_00515).

Modules complete in this genome:
Valine/isoleucine biosynthesis, pyruvate => valine / 2-oxobutanoate => isoleucine (M00019)
Histidine biosynthesis, PRPP => histidine (M00026)
Ornithine biosynthesis, glutamate => ornithine (M00028)
Ectoine biosynthesis, aspartate => ectoine (M00033)
Glycolysis, core module involving three-carbon compounds (M00002)
Pentose phosphate pathway, non-oxidative phase, fructose-6P => ribose-5P (M00007)
Proline biosynthesis, glutamate => proline (M00015)
Lysine biosynthesis, succinyl-DAP pathway, aspartate => lysine (M00016)
Isoleucine biosynthesis, threonine => 2-oxobutanoate => isoleucine (M00570)
Leucine biosynthesis, 2-oxoisovalerate => 2-oxoisocaproate (M00432)
Arginine biosynthesis, ornithine => arginine (M00844)
